Path2Models BMID000000140742: Biotin metabolism
Organism: Chlamydophila psittaci (strain ATCC VR-125 / 6BC)
16 reactions and 12 genes.
The model assigns no subsystems; reactions are grouped by the KEGG pathway of their KEGG reaction, so a group may be only a fragment of its pathway. Arrows are two-way because the pipeline did not curate directions.

1. Biotinyl-5'-AMP:apo-[carboxylase] ligase (AMP-forming) (MNXR48741_i), EC 6.3.4.10, 6.3.4.11, 6.3.4.15, 6.3.4.9
   H(+) + AMP + Holo-[carboxylase] <=> biotinyl-5'-AMP + Apo-[carboxylase]  (intracellular)
   Genes: CPSIT_0955

2. biotin:CoA ligase (AMP-forming) (MNXR934_i), EC 6.2.1.11, 6.3.4.10, 6.3.4.11, 6.3.4.15, 6.3.4.9
   H(+) + ATP + biotin <=> diphosphate(3-) + biotinyl-5'-AMP  (intracellular)
   Genes: CPSIT_0955

3. 6-Carboxyhyxanoate:CoA ligase (AMP-forming) (MNXR1141_i), EC 6.2.1.14
   diphosphate(3-) + AMP + pimeloyl-CoA(5-) <=> CoA + pimelate(2-) + ATP  (intracellular)

4. dethiobiotin:sulfur sulfurtransferase (MNXR59220_i), EC 2.8.1.6
   2 H(+) + dethiobiotin(1-) + 2 S-adenosyl-L-methionine + 2 e(-) + a sulfur acceptor <=> biotin + 2 5'-deoxyadenosine + 2 L-methionine zwitterion  (intracellular)
   Genes: CPSIT_0762

5. 7,8-Diaminononanoate:carbon-dioxide cyclo-ligase (MNXR1455_i), EC 6.3.3.3
   3 H(+) + dethiobiotin(1-) + ADP + phosphate <=> 7,8-diaminononanoate cation + CO(2) + ATP  (intracellular)
   Genes: CPSIT_0764 or MetaCyc_GC1A_1005_MONOMER

6. 6-Carboxyhexanoyl-CoA:L-alanine C-carboxyhexanoyltransferase (decarboxylating) (MNXR733_i), EC 2.3.1.47
   H(+) + L-alanine zwitterion + pimeloyl-CoA(5-) <=> 8-amino-7-oxononanoic acid zwitterion + CoA + CO(2)  (intracellular)
   Genes: CPSIT_0763 or MetaCyc_GC1A_567_MONOMER

7. S-Adenosyl-L-methionine:8-amino-7-oxononanoate aminotransferase (MNXR700_i), EC 2.6.1.62
   8-amino-7-oxononanoic acid zwitterion + S-adenosyl-L-methionine <=> 7,8-diaminononanoate cation + S-adenosyl-4-methylthio-2-oxobutanoate  (intracellular)
   Genes: CPSIT_0765 or MetaCyc_GC1A_942_MONOMER

8. RXN-11484.c (MNXR61376_i), EC 2.3.1.47
   8-amino-7-oxononanoic acid zwitterion + CO(2) + holo-[acyl-carrier protein] <=> Pimelyl-[acyl-carrier protein] + L-alanine zwitterion  (intracellular)
   Genes: CPSIT_0763

9. glutaryl-[acp]-methyl-ester:malonyl-[acyl-carrier protein] C-acyltransferase (decarboxylating) (MNXR61371_i), EC 2.3.1.179, 2.3.1.41
   CO(2) + holo-[acyl-carrier protein] + 3-Ketopimeloyl-[acp] methyl ester <=> carboxyacetyl-[acyl-carrier protein] + Glutaryl-[acp] methyl ester  (intracellular)
   Genes: CPSIT_0899

10. glutaryl-[acp]-methyl-ester:NADP+ oxidoreductase (MNXR61370_i), EC 1.3.1.10
   H(+) + NADPH + Enoylglutaryl-[acp] methyl ester <=> NADP(+) + Glutaryl-[acp] methyl ester  (intracellular)
   Genes: CPSIT_0420

11. 3-hydroxyglutaryl-[acp]-methyl-ester:NADP+ oxidoreductase (MNXR61368_i), EC 1.1.1.100
   H(+) + NADPH + 3-Ketoglutaryl-[acp] methyl ester <=> NADP(+) + 3-Hydroxyglutaryl-[acp] methyl ester  (intracellular)
   Genes: CPSIT_0527

12. 3-hydroxyglutaryl-[acp]-methyl-ester hydro-lyase (MNXR61369_i), EC 4.2.1.59
   H2O + Enoylglutaryl-[acp] methyl ester <=> 3-Hydroxyglutaryl-[acp] methyl ester  (intracellular)
   Genes: CPSIT_0101

13. 3-hydroxypimeloyl-[acp]-methyl-ester:NADP+ oxidoreductase (MNXR61372_i), EC 1.1.1.100
   H(+) + NADPH + 3-Ketopimeloyl-[acp] methyl ester <=> NADP(+) + 3-Hydroxypimeloyl-[acp] methyl ester  (intracellular)
   Genes: CPSIT_0527

14. 3-hydroxypimeloyl-[acp]-methyl-ester hydro-lyase (MNXR61373_i), EC 4.2.1.59
   H2O + Enoylpimeloyl-[acp] methyl ester <=> 3-Hydroxypimeloyl-[acp] methyl ester  (intracellular)
   Genes: CPSIT_0101

15. pimelyl-[acyl-carrier protein]-methyl-ester:NADP+ oxidoreductase (MNXR61374_i), EC 1.3.1.10
   H(+) + NADPH + Enoylpimeloyl-[acp] methyl ester <=> Pimelyl-[acyl-carrier protein] methyl ester + NADP(+)  (intracellular)
   Genes: CPSIT_0420

16. malonyl-[acyl-carrier protein]-methyl-ester:malonyl-[acyl-carrier protein] C-acyltransferase (MNXR61367_i), EC 2.3.1.179, 2.3.1.41
   CO(2) + holo-[acyl-carrier protein] + 3-Ketoglutaryl-[acp] methyl ester <=> carboxyacetyl-[acyl-carrier protein] + Malonyl-[acp] methyl ester  (intracellular)
   Genes: CPSIT_0899